model_pulcherrima_curado_C4a_todas (saranicolesousa/S4WC): Porphyrin and chlorophyll metabolism
Organism: an organism or community that the file does not name
12 reactions and 11 genes.
The model file names no subsystems; reactions are grouped by the subsystem or pathway that their identifiers have in BiGG, VMH, KEGG or MetaCyc, so a group may be only a fragment of its pathway.

- 3 dioxygen + protoporphyrinogen(2-) -> 3 hydrogen peroxide + protoporphyrin(2-) in the mitochondrion. protoporphyrinogen-IX:oxygen oxidoreductase (1.3.3.4), encoded by QBM87226.1. KEGG R03222.
- iron(2+) + protoporphyrin(2-) -> 2 H+ + ferroheme b in the mitochondrion. protoheme ferro-lyase (protoporphyrin-forming) (4.99.1.1), encoded by QBM89032.1. KEGG R00310.
- ferroheme b <-> ferrocytochrome c in the mitochondrion. Cytochrome c apocytochrome-c-lyase (4.4.1.17), encoded by QBM86112.1. KEGG R02480.
- 2 5-amino-4-oxopentanoate + H+ -> 2 water + porphobilinogen(1-) in the cytosol. 5-aminolevulinate hydro-lyase (adding 5-aminolevulinate and cyclizing porphobilinogen-forming) (4.2.1.24, encoded by QBM88700.1. KEGG R00036.
- water + 4 porphobilinogen(1-) -> hydroxymethylbilane + 4 ammonium in the cytosol. porphobilinogen:(4-[2-carboxyethyl]-3-[carboxymethyl]pyrrol-2-yl)methyltransferase (hydrolysing) (2.5.1.61), encoded by QBM86687.1. KEGG R00084.
- hydroxymethylbilane -> water + uroporphyrinogen III(8-) in the cytosol. Hydroxymethylbilane hydro-lyase(cyclizing) (4.2.1.75), encoded by QBM87210.1. KEGG R03165.
- 2 S-adenosyl-L-methionine zwitterion + uroporphyrinogen III(8-) -> 2 S-adenosyl-L-homocysteine zwitterion + dihydrosirohydrochlorin + 4 H+ in the cytosol. S-adenosyl-L-methionine:uroporphyrin-III C-methyltransferase (2.1.1.107), encoded by QBM90259.1. KEGG R03194.
- dihydrosirohydrochlorin + NAD(1-) -> H+ + NADH(2-) + sirohydrochlorin(8-) in the cytosol. S-Adenosyl-L-methionine:uroporphyrin-III C-methyltransferase (1.3.1.76), encoded by QBM87516.1. KEGG R03947.
- iron(2+) + sirohydrochlorin(8-) -> 2 H+ + siroheme(8-) in the cytosol. S-Adenosyl-L-methionine:uroporphyrin-III C-methyltransferase (4.99.1.4), encoded by QBM87516.1. KEGG R02864.
- 4 H+ + uroporphyrinogen III(8-) -> 4 carbon dioxide + coproporphyrinogen III(4-) in the cytosol. Uroporphyrinogen-III carboxy-lyase (4.1.1.37), encoded by QBM89021.1. KEGG R03197.
- coproporphyrinogen III(4-) + 2 H+ + dioxygen -> 2 carbon dioxide + 2 water + protoporphyrinogen(2-) in the cytosol. Coproporphyrinogen:oxygen oxidoreductase(decarboxylating) (1.3.3.3), encoded by QBM88939.1. KEGG R03220.
- ATP(4-) + L-glutamate + tRNA(Glu) -> AMP(2-) + Glu-tRNA(Glu) + diphosphate(3-) in the cytosol. L-glutamate:tRNA(Glu) ligase (AMP-forming) (6.1.1.17|6.1.1.24), encoded by QBM88944.1. KEGG R05578.

Genes: QBM87516.1, QBM88939.1, QBM87226.1, QBM90259.1, QBM86687.1, QBM89021.1, QBM88700.1, QBM87210.1, QBM86112.1, QBM89032.1, QBM88944.1